Vancomycin resistance - Enterobacter sp. SES19
KEGG pathway ente01502
Organism: Enterobacter sp. SES19 (Prokaryotes > Bacteria > Enterobacteria > Enterobacter)
The steps and any description are KEGG's general ones. This genome's genes are matched to them by orthology.
Only part of this genome's gene assignments is listed here.
Class: Human Diseases > Drug resistance: antimicrobial

## Genes
  mraY (GXP72_03660): phospho-N-acetylmuramoyl-pentapeptide-transferase [K01000; EC 2.7.8.13]
  alr (GXP72_01635): alanine racemase [K01775; EC 5.1.1.1]
  dadX (GXP72_13870): alanine racemase [K01775; EC 5.1.1.1]
  GXP72_03685: D-alanine--D-alanine ligase [K01921; EC 6.3.2.4]
  murF (GXP72_03655): UDP-N-acetylmuramoyl-tripeptide--D-alanyl-D-alanine ligase [K01929; EC 6.3.2.10]
  murG (GXP72_03675): UDP-N-acetylglucosamine--N-acetylmuramyl-(pentapeptide) pyrophosphoryl-undecaprenol N-acetylglucosamine transferase [K02563; EC 2.4.1.227]
  ddpX (GXP72_11790): zinc D-Ala-D-Ala dipeptidase [K08641; EC 3.4.13.22]
